Oxidative Phosphorylation in an organism or community that the file does not name
Subsystem of gapfilled (petemeng/metagenomics-best-practices), a genome-scale metabolic model of an organism or community that the file does not name. It holds 19 reactions and 15 genes.
The model file names no subsystems; reactions are grouped by the subsystem or pathway that their identifiers have in BiGG, VMH, KEGG or MetaCyc, so a group may be only a fragment of its pathway.

reaction | equation | compartment | EC | gene rule | PMID
Calcium transport via ABC system | ATP [cytosol] + Calcium [extracellular space] + H2O [cytosol] → ADP [cytosol] + Calcium [cytosol] + H+ [cytosol] + Phosphate [cytosol] | several | 3.6.3.8 | - | -
Hydrogenase (ubiquinone-8: 2 protons) (periplasm) | Hydrogen [cytosol] + 2 H+ [cytosol] + Ubiquinone-8 [cytosol] → 2 H+ [periplasm] + Ubiquinol-8 [cytosol] | several | - | SGB_008__k141_43890_5 or SGB_008__k141_49722_3 or SGB_008__k141_55502_3 | -
NADH dehydrogenase (ubiquinone-8 & 3 protons) (periplasm) | 4 H+ [cytosol] + NADH [cytosol] + Ubiquinone-8 [cytosol] → 3 H+ [periplasm] + NAD+ [cytosol] + Ubiquinol-8 [cytosol] | several | 1.6.5.3 | SGB_008__k141_49722_2 or (SGB_008__k141_49722_2 and SGB_008__k141_49722_5) | -
NADH dehydrogenase (ubiquinone-8 ) | H+ + NADH + Ubiquinone-8 → NAD+ + Ubiquinol-8 | cytosol | - | SGB_008__k141_1761_3 or SGB_008__k141_38672_2 or SGB_008__k141_49722_6 or (SGB_008__k141_49722_2 and SGB_008__k141_49722_6) | -
Succinate dehydrogenase (irreversible) | Ubiquinone-8 + Succinate → Fumarate + Ubiquinol-8 | cytosol | - | SGB_008__k141_32079_3 | -
Tetrathionate Dehydrogenase ubiquinone 8  periplasm | Ubiquinol-8 [cytosol] + Tetrathionate [periplasm] → 2 H+ [periplasm] + Ubiquinone-8 [cytosol] + 2 Thiosulfate [periplasm] | several | - | SGB_008__k141_52480_3 | -
Thiosulfate Dehydrogenase menaquinone 8  periplasm | 2 H+ [periplasm] + Menaquinol 8 [cytosol] + Thiosulfate [periplasm] → Hydrogen sulfide [periplasm] + 2 H+ [cytosol] + Menaquinone 8 [cytosol] + Sulfite [periplasm] | several | - | SGB_008__k141_57171_1 | -
Hydrogenase (menaquinone8: 2 protons) (periplasm) | Hydrogen [cytosol] + 2 H+ [cytosol] + Menaquinone 8 [cytosol] → 2 H+ [periplasm] + Menaquinol 8 [cytosol] | several | - | SGB_008__k141_43890_5 or SGB_008__k141_55502_3 | -
Tetrathionate Dehydrogenase menaquinone 8  periplasm | Menaquinol 8 [cytosol] + Tetrathionate [periplasm] → 2 H+ [periplasm] + Menaquinone 8 [cytosol] + 2 Thiosulfate [periplasm] | several | - | SGB_008__k141_52480_3 | -
NADH dehydrogenase (menaquinone-8 & 0 protons) | H+ + Menaquinone 8 + NADH → Menaquinol 8 + NAD+ | cytosol | - | SGB_008__k141_1761_3 or (SGB_008__k141_49722_2 and SGB_008__k141_49722_6) | -
NADH dehydrogenase (menaquinone-8 & 3 protons) (periplasm) | 4 H+ [cytosol] + Menaquinone 8 [cytosol] + NADH [cytosol] → 3 H+ [periplasm] + Menaquinol 8 [cytosol] + NAD+ [cytosol] | several | 1.6.5.3 | SGB_008__k141_49722_2 or (SGB_008__k141_49722_2 and SGB_008__k141_49722_5) | -
Thiosulfate Dehydrogenase Demethylmenaquinol 8  periplasm | 2-Demethylmenaquinol 8 [cytosol] + 2 H+ [periplasm] + Thiosulfate [periplasm] → 2-Demethylmenaquinone 8 [cytosol] + Hydrogen sulfide [periplasm] + 2 H+ [cytosol] + Sulfite [periplasm] | several | - | SGB_008__k141_57171_1 | -
Hydrogenase (Demethylmenaquinone-8: 2 protons) (periplasm) | 2-Demethylmenaquinone 8 [cytosol] + Hydrogen [cytosol] + 2 H+ [cytosol] → 2-Demethylmenaquinol 8 [cytosol] + 2 H+ [periplasm] | several | 1.18.99.1 | SGB_008__k141_43890_5 or SGB_008__k141_55502_3 | -
Tetrathionate Dehydrogenase Demethylmenaquinol 8 periplasm | 2-Demethylmenaquinol 8 [cytosol] + Tetrathionate [periplasm] → 2-Demethylmenaquinone 8 [cytosol] + 2 H+ [periplasm] + 2 Thiosulfate [periplasm] | several | - | SGB_008__k141_52480_3 | -
NADH dehydrogenase (demethylmenaquinone-8 & 3 protons) (periplasm) | 2-Demethylmenaquinone 8 [cytosol] + 4 H+ [cytosol] + NADH [cytosol] → 2-Demethylmenaquinol 8 [cytosol] + 3 H+ [periplasm] + NAD+ [cytosol] | several | 1.6.5.3 | SGB_008__k141_49722_2 or (SGB_008__k141_49722_2 and SGB_008__k141_49722_5) | -
NADH dehydrogenase (demethylmenaquinone-8 & 0 protons) | 2-Demethylmenaquinone 8 + H+ + NADH → 2-Demethylmenaquinol 8 + NAD+ | cytosol | - | SGB_008__k141_1761_3 or (SGB_008__k141_49722_2 and SGB_008__k141_49722_6) | -
Thiosulfate Dehydrogenase ubiquinone 8  periplasm | 2 H+ [periplasm] + Ubiquinol-8 [cytosol] + Thiosulfate [periplasm] → Hydrogen sulfide [periplasm] + 2 H+ [cytosol] + Ubiquinone-8 [cytosol] + Sulfite [periplasm] | several | - | SGB_008__k141_57171_1 | -
Thioredoxin reductase (NADPH) | H+ + NADPH + Oxidized thioredoxin → NADP+ + Reduced thioredoxin | cytosol | 1.6.4.5, 1.8.1.9 | SGB_008__k141_15619_5 or SGB_008__k141_22878_4 or SGB_008__k141_23707_3 or SGB_008__k141_45802_1 | -
Trithionate Reductase | Ubiquinol-8 [cytosol] + Trithionate [extracellular space] → 4 H+ [cytosol] + Ubiquinone-8 [cytosol] + Sulfite [extracellular space] + Thiosulfate [extracellular space] | several | - | SGB_008__k141_52480_3 | -

Genes: SGB_008__k141_43890_5, SGB_008__k141_49722_3, SGB_008__k141_55502_3, SGB_008__k141_1761_3, SGB_008__k141_49722_2, SGB_008__k141_49722_6, SGB_008__k141_49722_5, SGB_008__k141_38672_2, SGB_008__k141_32079_3, SGB_008__k141_52480_3, SGB_008__k141_15619_5, SGB_008__k141_22878_4, SGB_008__k141_23707_3, SGB_008__k141_45802_1, SGB_008__k141_57171_1